Pathway: Cobalamin transport and metabolism - Streptomyces sp. Sge12
KEGG pathway stsg04980
Organism: Streptomyces sp. Sge12 (Prokaryotes > Bacteria > Actinomycetota > Streptomyces)
Projected from a reference pathway through KEGG orthologs, so not all of it need apply to this organism.
Only part of this genome's gene assignments is listed here.
Class: Organismal Systems > Digestive system

## Interactions and regulation (reference wiring, genes placed by orthology)
Key: -> activation, -| inhibition, => induced expression, =| repressed expression, --- binding, -+- dissociation, ..> indirect effect, -/- lost interaction, ... state change.
Cobamide coenzyme --- B6R96_09035 [MMAA]

## Genes
B6R96_09035: methylmalonyl Co-A mutase-associated GTPase MeaB [K07588; EC 3.6.5.-]
